AGORA2 Staphylococcus aureus M0288: Pyrimidine synthesis
Organism: Staphylococcus aureus M0288
23 reactions and 14 genes.

1. Carbamoyl-Phosphate Synthase (Glutamine-Hydrolysing) (CBPS), EC 6.3.5.5
   2 ATP + L-glutamine + H2O + Bicarbonate -> 2 ADP + Carbamoyl phosphate + L-glutamate + 2 H+ + phosphate  (cytosol)
   Genes: 1224927.3.677_4.peg or 1224927.3.678_1.peg

2. aspartate carbamoyltransferase (ASPCT), EC 2.1.3.2
   L-aspartate + Carbamoyl phosphate -> N-Carbamoyl-L-aspartate + H+ + phosphate  (cytosol)
   Genes: 1224927.3.675_5.peg

3. Dihydroorotase (DHORTS), EC 3.5.2.3
   (S)-dihydroorotate + H2O <-> N-Carbamoyl-L-aspartate + H+  (cytosol)
   Genes: 1224927.3.676_6.peg

4. CTP Synthase (Glutamine) (CTPS2), EC 6.3.4.2
   ATP + L-glutamine + H2O + UTP -> ADP + CTP + L-glutamate + 2 H+ + phosphate  (cytosol)
   Genes: 1224927.3.1655_19.peg

5. dihydoorotic acid dehydrogenase (quinone8) (DHORD2), EC 1.3.5.2
   (S)-dihydroorotate + Ubiquinone-8 -> Orotate + Ubiquinol-8  (cytosol)
   Genes: 1224927.3.2116_12.peg

6. Orotidine-5-phosphate pyrophosphate phosphoribosyltransferase (OROTPT), EC 2.4.2.10
   Orotate + 5-Phospho-alpha-D-ribose 1-diphosphate -> Orotidine 5-phosphate + Diphosphate  (cytosol)
   Genes: 1224927.3.680_13.peg

7. Orotidine-5-Phosphate Decarboxylase (OMPDC), EC 4.1.1.23
   H+ + Orotidine 5-phosphate -> CO2 + UMP  (cytosol)
   Genes: 1224927.3.679_14.peg

8. dihydroorotic acid (menaquinone-8) (DHORD5), EC 1.3.5.2
   (S)-dihydroorotate + Menaquinone 8 -> Menaquinol 8 + Orotate  (cytosol)
   Genes: 1224927.3.2116_12.peg

9. Uridine Kinase (ATP:Uridine) (URIK1), EC 2.7.1.213, 2.7.1.48
   ATP + Uridine -> ADP + H+ + UMP  (cytosol)
   Genes: B960_RS09770

10. cytidine kinase (dCTP:Cytidine) (URIK10), EC 2.7.1.48
   Cytidine + dCTP -> CMP + dCDP + H+  (cytosol)
   Genes: B960_RS09770

11. cytidine kinase (dUTP:Cytidine) (URIK11), EC 2.7.1.48
   Cytidine + dUTP -> CMP + dUDP + H+  (cytosol)
   Genes: B960_RS09770

12. cytidine kinase (dATP:Cytidine) (URIK12), EC 2.7.1.48
   Cytidine + dATP -> CMP + dADP + H+  (cytosol)
   Genes: B960_RS09770

13. cytidine kinase (dGTP:Cytidine) (URIK13), EC 2.7.1.48
   Cytidine + dGTP -> CMP + dGDP + H+  (cytosol)
   Genes: B960_RS09770

14. cytidine kinase (dTTP:Cytidine) (URIK14), EC 2.7.1.48
   Cytidine + dTTP -> CMP + dTDP + H+  (cytosol)
   Genes: B960_RS09770

15. uridine kinase (GTP:Uridine) (URIK2), EC 2.7.1.48
   GTP + Uridine -> GDP + H+ + UMP  (cytosol)
   Genes: B960_RS09770

16. uridine kinase (ITP:Uridine) (URIK3), EC 2.7.1.48
   ITP(3-) + Uridine -> H+ + IDP(3-) + UMP  (cytosol)
   Genes: B960_RS09770

17. uridine kinase (UTP:Uridine) (URIK4), EC 2.7.1.48
   Uridine + UTP -> H+ + UDP + UMP  (cytosol)
   Genes: B960_RS09770

18. uridine kinase (dCTP:Uridine) (URIK5), EC 2.7.1.48
   dCTP + Uridine -> dCDP + H+ + UMP  (cytosol)
   Genes: B960_RS09770

19. uridine kinase (dUTP:Uridine) (URIK6), EC 2.7.1.48
   dUTP + Uridine -> dUDP + H+ + UMP  (cytosol)
   Genes: B960_RS09770

20. uridine kinase (dATP:Uridine) (URIK7), EC 2.7.1.48
   dATP + Uridine -> dADP + H+ + UMP  (cytosol)
   Genes: B960_RS09770

21. uridine kinase (dGTP:Uridine) (URIK8), EC 2.7.1.48
   dGTP + Uridine -> dGDP + H+ + UMP  (cytosol)
   Genes: B960_RS09770

22. uridine kinase (dTTP:Uridine) (URIK9), EC 2.7.1.48
   dTTP + Uridine -> dTDP + H+ + UMP  (cytosol)
   Genes: B960_RS09770

23. yUMP synthetase (YUMPS), EC 4.2.1.70
   alpha-D-Ribose 5-phosphate + uracil <-> H2O + Pseudouridine 5-phosphate  (cytosol)
   Genes: (B960_RS12985 and B960_RS07845) or (unknown gene and B960_RS07475 and B960_RS09190 and unknown genes and B960_RS10550)